Pyrimidine metabolism in Alistipes senegalensis JC50
Subsystem of . (ModelSEED/MicrobiomeNotebooks), a genome-scale metabolic model of Alistipes senegalensis JC50. It holds 53 reactions and 29 genes.
The model file names no subsystems; reactions are grouped by the subsystem or pathway that their identifiers have in BiGG, VMH, KEGG or MetaCyc, so a group may be only a fragment of its pathway.

reaction | equation | compartment | EC | gene rule | PMID
rxn00364_c0: ATP:CMP phosphotransferase | ATP + CMP + H+ <-> ADP + CDP | cytosol | 2.7.4.14, 2.7.4.25 | DBJPFP_07665 or DBJPFP_10655 or DBJPFP_13730 | -
rxn01219_c0: ATP:dCMP phosphotransferase | ATP + H+ + dCMP <-> ADP + dCDP | cytosol | 2.7.4.14, 2.7.4.25 | DBJPFP_07665 or DBJPFP_10655 or DBJPFP_13730 | -
rxn01705_c0: dCTP:cytidine 5'-phosphotransferase | dCTP + Cytidine <-> CMP + H+ + dCDP | cytosol | 2.7.1.48 | DBJPFP_14645 or DBJPFP_08685 | -
rxn01674_c0: dCTP:uridine 5'-phosphotransferase | Uridine + dCTP <-> H+ + UMP + dCDP | cytosol | 2.7.1.48 | DBJPFP_14645 or DBJPFP_08685 | -
rxn01129_c0: dATP:uridine 5'-phosphotransferase | dATP + Uridine <-> H+ + UMP + dADP | cytosol | 2.7.1.48 | DBJPFP_14645 or DBJPFP_08685 | -
rxn00708_c0: Uridine 5'-monophosphate phosphohydrolase | H2O + UMP -> Phosphate + Uridine | cytosol | 3.1.3.5 | DBJPFP_08690 or DBJPFP_05855 | -
rxn01516_c0: dTTP:uridine 5'-phosphotransferase | Uridine + TTP -> H+ + UMP + dTDP | cytosol | 2.7.1.48 | DBJPFP_14645 or DBJPFP_08685 | -
rxn01370_c0: dGTP:uridine 5'-phosphotransferase | dGTP + Uridine <-> H+ + UMP + dGDP | cytosol | 2.7.1.48 | DBJPFP_14645 or DBJPFP_08685 | -
rxn00119_c0: ATP:UMP phosphotransferase | ATP + H+ + UMP <-> ADP + UDP | cytosol | 2.7.4.14, 2.7.4.22, 2.7.4.4 | DBJPFP_08100 | -
rxn01679_c0: dUTP:uridine 5'-phosphotransferase | Uridine + dUTP <-> H+ + UMP + dUDP | cytosol | 2.7.1.48 | DBJPFP_14645 or DBJPFP_08685 | -
rxn00715_c0: ITP:uridine 5'-phosphotransferase | ITP + Uridine <-> H+ + IDP + UMP | cytosol | 2.7.1.48 | DBJPFP_14645 | -
rxn00707_c0: ITP:cytidine 5'-phosphotransferase | ITP + Cytidine <-> CMP + H+ + IDP | cytosol | 2.7.1.48 | DBJPFP_14645 | -
rxn01706_c0: dUTP:cytidine 5'-phosphotransferase | dUTP + Cytidine <-> CMP + H+ + dUDP | cytosol | 2.7.1.48 | DBJPFP_14645 or DBJPFP_08685 | -
rxn01517_c0: ATP:dUMP phosphotransferase | ATP + H+ + dUMP <-> ADP + dUDP | cytosol | 2.7.4.4, 2.7.4.9 | DBJPFP_00685 | -
rxn01510_c0: dGTP:cytidine 5'-phosphotransferase | dGTP + Cytidine <-> CMP + H+ + dGDP | cytosol | 2.7.1.48 | DBJPFP_14645 or DBJPFP_08685 | -
rxn01513_c0: ATP:dTMP phosphotransferase | ATP + H+ + dTMP <-> ADP + dTDP | cytosol | 2.7.4.12, 2.7.4.13, 2.7.4.9 | DBJPFP_00685 | -
rxn01512_c0: ATP:dTDP phosphotransferase | ATP + dTDP -> ADP + TTP | cytosol | 2.7.4.6 | - | -
rxn01515_c0: dTTP:cytidine 5'-phosphotransferase | TTP + Cytidine -> CMP + H+ + dTDP | cytosol | 2.7.1.48 | DBJPFP_14645 or DBJPFP_08685 | -
rxn00712_c0: UTP:uridine 5'-phosphotransferase | UTP + Uridine -> UDP + H+ + UMP | cytosol | 2.7.1.48 | DBJPFP_14645 or DBJPFP_08685 | -
rxn00713_c0: GTP:uridine 5'-phosphotransferase | GTP + Uridine -> GDP + H+ + UMP | cytosol | 2.7.1.48 | DBJPFP_14645 | -
rxn00709_c0: ATP:uridine 5'-phosphotransferase | ATP + Uridine -> ADP + H+ + UMP | cytosol | 2.7.1.48 | DBJPFP_14645 | -
rxn01128_c0: dATP:cytidine 5'-phosphotransferase | dATP + Cytidine <-> CMP + H+ + dADP | cytosol | 2.7.1.48 | DBJPFP_14645 or DBJPFP_08685 | -
rxn01218_c0: 2'-Deoxycytidine 5'-monophosphate phosphohydrolase | H2O + dCMP -> Phosphate + Deoxycytidine | cytosol | 3.1.3.-, 3.1.3.5 | DBJPFP_08690 or DBJPFP_05855 | -
rxn01800_c0: Deoxycytidine aminohydrolase | H2O + H+ + Deoxycytidine -> NH3 + Deoxyuridine | cytosol | 3.5.4.14, 3.5.4.5 | DBJPFP_06020 | -
rxn01518_c0: ATP:deoxyuridine 5'-phosphotransferase | ATP + Deoxyuridine -> ADP + H+ + dUMP | cytosol | 2.7.1.21 | DBJPFP_07760 | -
rxn01521_c0: 2'-Deoxyuridine 5'-monophosphate phosphohydrolase | H2O + dUMP -> Phosphate + Deoxyuridine | cytosol | 3.1.3.5 | DBJPFP_08690 or DBJPFP_05855 | -
rxn01799_c0: deoxyuridine:orthophosphate 2-deoxy-D-ribosyltransferase | Phosphate + Deoxyuridine <-> Uracil + deoxyribose-1-phosphate | cytosol | 2.4.2.1, 2.4.2.23, 2.4.2.3 | DBJPFP_02060 or DBJPFP_14810 | -
rxn00711_c0: UMP:diphosphate phospho-alpha-D-ribosyltransferase | Uracil + PRPP -> PPi + H+ + UMP | cytosol | 2.4.2.9 | DBJPFP_07465 | -
rxn01520_c0: 5,10-Methylenetetrahydrofolate:dUMP C-methyltransferase | 5-10-Methylenetetrahydrofolate + dUMP -> dTMP + Dihydrofolate | cytosol | 2.1.1.45 | DBJPFP_03350 | -
rxn01145_c0: Thymidylate 5'-phosphohydrolase | H2O + dTMP -> Phosphate + Thymidine | cytosol | 3.1.3.35, 3.1.3.5 | DBJPFP_08690 or DBJPFP_05855 | -
rxn01143_c0: ATP:thymidine 5'-phosphotransferase | ATP + Thymidine -> ADP + H+ + dTMP | cytosol | 2.7.1.21 | DBJPFP_07760 | -
rxn00717_c0: Cytosine aminohydrolase | H2O + H+ + Cytosine -> NH3 + Uracil | cytosol | 3.5.4.1 | DBJPFP_07370 | -
rxn01217_c0: dCMP aminohydrolase | H2O + H+ + dCMP -> NH3 + dUMP | cytosol | 3.5.4.12 | DBJPFP_02015 | -
rxn01465_c0: (S)-Dihydroorotate amidohydrolase | H2O + S-Dihydroorotate <-> H+ + N-Carbamoyl-L-aspartate | cytosol | 3.5.2.3 | DBJPFP_02590 | -
rxn00363_c0: Cytidine-5'-monophosphate phosphohydrolase | H2O + CMP -> Phosphate + Cytidine | cytosol | 3.1.3.5, 3.1.3.91 | DBJPFP_08690 or DBJPFP_05855 | -
rxn00369_c0: GTP:cytidine 5'-phosphotransferase | GTP + Cytidine -> GDP + CMP + H+ | cytosol | 2.7.1.-, 2.7.1.48 | DBJPFP_14645 | -
rxn00365_c0: ATP:cytidine 5'-phosphotransferase | ATP + Cytidine -> ADP + CMP + H+ | cytosol | 2.7.1.-, 2.7.1.213, 2.7.1.48 | DBJPFP_14645 | -
rxn00368_c0: UTP:cytidine 5'-phosphotransferase | UTP + Cytidine -> UDP + CMP + H+ | cytosol | 2.7.1.48 | DBJPFP_14645 | -
rxn01368_c0: Cytidine aminohydrolase | H2O + H+ + Cytidine -> NH3 + Uridine | cytosol | 3.5.4.5 | DBJPFP_06020 | -
rxn01025_c0: 5-Methylcytosine aminohydrolase | H2O + H+ + 5-Methylcytosine -> NH3 + Thymine | cytosol | 3.5.4.1 | DBJPFP_07370 | -
rxn00414_c0: hydrogen-carbonate:L-glutamine amido-ligase (ADP-forming, carbamate-phosphorylating) | H2O + 2 ATP + L-Glutamine + H2CO3 -> 2 ADP + Phosphate + L-Glutamate + 2 H+ + Carbamoylphosphate | cytosol | 6.3.5.5 | DBJPFP_02580 and DBJPFP_02585 | -
rxn01018_c0: Carbamoyl-phosphate:L-aspartate carbamoyltransferase | L-Aspartate + Carbamoylphosphate -> Phosphate + H+ + N-Carbamoyl-L-aspartate | cytosol | 2.1.3.2 | DBJPFP_02550 | -
rxn01361_c0: (S)-dihydroorotate:NAD+ oxidoreductase | NAD + S-Dihydroorotate <-> NADH + H+ + Orotate | cytosol | 1.3.1.14, 1.3.3.2 | DBJPFP_02575 or DBJPFP_02570 | -
rxn01362_c0: Orotidine-5'-phosphate:diphosphate phospho-alpha-D-ribosyl-transferase | PRPP + Orotate -> PPi + H+ + Orotidylic acid | cytosol | 2.4.2.10 | DBJPFP_02555 | -
rxn00710_c0: orotidine-5'-phosphate carboxy-lyase (UMP-forming) | H+ + Orotidylic acid -> CO2 + UMP | cytosol | 4.1.1.23 | DBJPFP_02565 | -
rxn00117_c0: ATP:UDP phosphotransferase | ATP + UDP -> ADP + UTP | cytosol | 2.7.4.6 | - | -
rxn00463_c0: Uridine triphosphate pyrophosphohydrolase | H2O + UTP -> PPi + 2 H+ + UMP | cytosol | 3.6.1.19, 3.6.1.8 | DBJPFP_14995 | -
rxn00412_c0: UTP:L-glutamine amido-ligase (ADP-forming) | H2O + ATP + L-Glutamine + UTP -> ADP + Phosphate + L-Glutamate + CTP + 2 H+ | cytosol | 6.3.4.2 | DBJPFP_11470 | -
rxn05235_c0: 2'-Deoxyuridine 5'-triphosphate:oxydized-thioredoxin 2'-oxidoreductase | CTP + trdrd -> H2O + dCTP + trdox | cytosol | 1.17.4.2 | DBJPFP_15165 | -
rxn05289_c0: NADPH:oxidized-thioredoxin oxidoreductase | NADPH + H+ + trdox <-> NADP + trdrd | cytosol | 1.6.4.5, 1.8.1.9 | DBJPFP_08645 | -
rxn05236_c0: 2'-Deoxyuridine 5'-triphosphate:oxydized-thioredoxin 2'-oxidoreductase | UTP + trdrd -> H2O + dUTP + trdox | cytosol | 1.17.4.2 | DBJPFP_15165 | -
rxn00367_c0: CTP diphosphohydrolase (diphosphate-forming) | H2O + CTP -> PPi + CMP + 2 H+ | cytosol | 3.6.1.-, 3.6.1.65, 3.6.1.8 | DBJPFP_14995 | -
rxn00410_c0: UTP:ammonia ligase(ADP-forming) | ATP + NH3 + UTP -> ADP + Phosphate + CTP + 2 H+ | cytosol | 6.3.4.2 | DBJPFP_11470 | -

Genes: DBJPFP_07665, DBJPFP_10655, DBJPFP_13730, DBJPFP_14645, DBJPFP_08685, DBJPFP_08690, DBJPFP_05855, DBJPFP_15165, DBJPFP_02565, DBJPFP_07370, DBJPFP_02015, DBJPFP_02555, DBJPFP_02590, DBJPFP_14995, DBJPFP_07760, DBJPFP_07465, DBJPFP_11470, DBJPFP_02550, DBJPFP_02580, DBJPFP_02585, DBJPFP_02575, DBJPFP_02570, DBJPFP_00685, DBJPFP_06020, DBJPFP_08100, DBJPFP_02060, DBJPFP_14810, DBJPFP_08645, DBJPFP_03350